AGORA2 Staphylococcus aureus LVP2: Reactions with no subsystem
Organism: Staphylococcus aureus LVP2
15 reactions and 20 genes.

- ADP [cytosol] + 4 H+ [extracellular space] + phosphate [cytosol] -> ATP [cytosol] + H2O [cytosol] + 3 H+ [cytosol]. ATP synthase (four protons for one ATP) (EC 3.6.3.14), encoded by unknown gene and G349_RS0102665 and G349_RS0102680 and G349_RS0102670 and unknown genes and G349_RS0102685 and G349_RS0102675 and unknown gene.
- 2 H+ [cytosol] + 0.5 O2 [cytosol] + Ubiquinol-8 [cytosol] -> H2O [cytosol] + 2 H+ [extracellular space] + Ubiquinone-8 [cytosol]. cytochrome oxidase bd (ubiquinol-8: 2 protons) (EC 1.10.3.14), encoded by 1278072.4.1285.peg or 1278072.4.1286_17.peg.
- Hydrogen [cytosol] + 2 H+ [cytosol] + Ubiquinone-8 [cytosol] -> 2 H+ [extracellular space] + Ubiquinol-8 [cytosol]. hydrogenase (ubiquinone-8: 2 protons) (EC 1.12.99.6), encoded by G349_RS0107020 and unknown genes.
- H+ + NADH + Ubiquinone-8 -> NAD+ + Ubiquinol-8 in the cytosol. NADH dehydrogenase (ubiquinone-8 ) (EC 1.6.5.3), encoded by (G349_RS0107775 or G349_RS0107790) or G349_RS0110000.
- 2 H+ [cytosol] + Nitrate [cytosol] + Ubiquinol-8 [cytosol] -> H2O [cytosol] + 2 H+ [extracellular space] + Nitrite [cytosol] + Ubiquinone-8 [cytosol]. Nitrate reductase (Ubiquinol-8) (EC 1.7.99.4), encoded by 1278072.4.2078_1.peg or 1278072.4.2079_2.peg or 1278072.4.2080_4.peg or 1278072.4.2081_3.peg.
- 5 H+ + 3 NADH + Nitrite -> 2 H2O + 3 NAD+ + Ammonium in the cytosol. nitrite Reductase (NADH) (EC 1.7.1.15), encoded by 1278072.4.2075_49.peg.
- 5 H+ + 3 NADPH + Nitrite -> 2 H2O + 3 NADP+ + Ammonium in the cytosol. Nitrite reductase (NADP) (EC 1.7.1.4), encoded by 1278072.4.2075_49.peg.
- 4 H+ [cytosol] + Menaquinol 8 [cytosol] + 0.5 O2 [cytosol] -> H2O [cytosol] + 4 H+ [extracellular space] + Menaquinone 8 [cytosol]. Cytochrome oxidase, proton pump (Menaquinol) (EC 1.10.3.12), encoded by 1278072.4.1310_12.peg or 1278072.4.1311_11.peg or 1278072.4.1312_9.peg or 1278072.4.1313_10.peg.
- H+ + Menaquinone 8 + NADH -> Menaquinol 8 + NAD+ in the cytosol. NADH dehydrogenase (menaquinone-8 & 0 protons) (EC 1.6.5.3), encoded by (G349_RS0107775 or G349_RS0107790) or G349_RS0110000.
- 2 H+ [cytosol] + Menaquinol 8 [cytosol] + 0.5 O2 [cytosol] -> H2O [cytosol] + 2 H+ [extracellular space] + Menaquinone 8 [cytosol]. cytochrome oxidase bd (menaquinol-8: 2 protons) (EC 1.10.3.12), encoded by 1278072.4.1285.peg or 1278072.4.1286_17.peg.
- 0.0030965 10-Formyltetrahydrofolate + 0.0030965 2-Demethylmenaquinone 8 + 0.0030965 5-Methyltetrahydrofolate + 0.0030965 acyl carrier protein + 0.025011 Peptidoglycan polymer (n subunits) + 0.0030965 Adenosylcobalamin + 0.42793 L-alanine + 0.0030965 S-Adenosyl-L-methionine + 0.2467 L-arginine + 0.20083 L-asparagine + 0.20083 L-aspartate + 40.1102 ATP + 0.0030965 calcium(2+) + 0.0030965 Chloride + 0.010648 cardiolipin (tetraoctadecanoyl, n-C18:0) + 0.010648 cardiolipin (14-methyl-hexadecanoyl, anteiso-C17) + 0.010648 cardiolipin (15-methyl-hexadecanoyl, iso-C17) + 0.0030965 CoA + 0.0030965 Co2+ + 0.084104 CTP + 0.0030965 Cu2+ + 0.076147 L-cysteine + 0.021568 dATP + 0.010479 dCTP + 0.010479 dGTP + DNA replication + 0.021568 dTTP + 0.0030965 FAD + 0.0030965 Fe2+ + 0.0030965 Fe3+ + 0.21909 L-glutamine + 0.21909 L-glutamate + 0.50987 Glycine + 0.001806 glycerol teichoic acid (n=45), linked, unsubstituted + 0.001806 glycerol teichoic acid (n=45), linked, D-ala substituted + 0.001806 glycerol teichoic acid (n=45), linked, glucose substituted + 0.0030965 Reduced glutathione + 0.13541 GTP + 35.5403 H2O + 0.079264 L-histidine + 0.2418 L-isoleucine + 0.0030965 potassium + 0.37539 L-leucine + 0.28544 L-lysine + 0.1278 L-methionine + 0.0030965 magnesium + 0.0030965 Mn2+ + 0.0030965 Menaquinone 8 + 0.0030965 NAD+ + 0.0030965 NADP+ + 0.010648 phosphatidylethanolamine (dioctadecanoyl, n-C18:0) + 0.010648 Phosphatidylethanolamine (14-methyl-hexadecanoyl, anteiso-C17) + 0.010648 Phosphatidylethanolamine (15-methyl-hexadecanoyl, iso-C17) + 0.010648 Phosphatidylglycerol (dioctadecanoyl, n-C18:0) + 0.010648 Phosphatidylglycerol (14-methyl-hexadecanoyl, anteiso-C17) + 0.010648 Phosphatidylglycerol (15-methyl-hexadecanoyl, iso-C17) + 0.15452 L-phenylalanine + 0.0030965 Protoheme + 0.18435 L-proline + Protein biosynthesis + 0.0030965 Putrescine + 0.0030965 Pyridoxal 5-phosphate + 0.0030965 Ubiquinone-8 + 0.0030965 Riboflavin + RNA transcription + 0.17946 L-serine + 0.0030965 Siroheme + 0.0030965 sulfate + 0.0030965 Spermidine + 0.001885 minor teichoic acid (acetylgalactosamine glucose phosphate, n=30) + 0.001806 teichuronic acid (GlcA + GalNac, 45 repeating unit) + 0.0030965 5,6,7,8-Tetrahydrofolate + 0.0030965 Thiamine diphosphate + 0.21107 L-threonine + 0.047202 L-tryptophan + 0.12068 L-tyrosine + 0.025011 Undecaprenyl diphosphate + 0.001806 UDP-D-glucuronate + 0.090832 UTP + 0.35223 L-valine + 0.0030965 Zinc -> 0.025011 Peptidoglycan polymer (n-1 subunits) + 40 ADP + 0.0030965 apoprotein + Produced biomass + 0.0030965 Cobinamide + 0.0030965 5,6-Dimethylbenzimidazole + 40 H+ + 39.9969 phosphate + 0.48461 Diphosphate in the cytosol. bio1, no gene assigned.
- 2 H+ [cytosol] + Menaquinol 8 [cytosol] + Nitrate [cytosol] -> H2O [cytosol] + 2 H+ [extracellular space] + Menaquinone 8 [cytosol] + Nitrite [cytosol]. Nitrate reductase (Menaquinol-8) (EC 1.7.99.4), encoded by 1278072.4.2078_1.peg or 1278072.4.2079_2.peg or 1278072.4.2080_4.peg or 1278072.4.2081_3.peg.
- H+ + Menaquinol 8 + Trimethylamine N-oxide -> H2O + Menaquinone 8 + trimethylamine in the cytosol. Trimethylamine N-oxide reductase (menaquinol 8) (EC 1.6.6.9), no gene assigned.
- 2-Demethylmenaquinone 8 + H+ + NADH -> 2-Demethylmenaquinol 8 + NAD+ in the cytosol. NADH dehydrogenase (demethylmenaquinone-8 & 0 protons) (EC 1.6.5.3), encoded by (G349_RS0107775 or G349_RS0107790) or G349_RS0110000.
- 2-Demethylmenaquinol 8 + H+ + Trimethylamine N-oxide -> 2-Demethylmenaquinone 8 + H2O + trimethylamine in the cytosol. Trimethylamine N-oxide reductase (demethylmenaquinol 8) (EC 1.6.6.9), no gene assigned.

Genes: G349_RS0102665, G349_RS0102680, G349_RS0102670, G349_RS0102685, G349_RS0102675, 1278072.4.1310_12.peg, 1278072.4.1311_11.peg, 1278072.4.1312_9.peg, 1278072.4.1313_10.peg, 1278072.4.1285.peg, 1278072.4.1286_17.peg, G349_RS0107020, G349_RS0107775, G349_RS0107790, G349_RS0110000, 1278072.4.2078_1.peg, 1278072.4.2079_2.peg, 1278072.4.2080_4.peg, 1278072.4.2081_3.peg, 1278072.4.2075_49.peg